One subsystem of AGORA2 Vibrio parahaemolyticus AQ3810, a genome-scale metabolic model of Vibrio parahaemolyticus AQ3810, version 2.01: 23 reactions and 35 genes.

reaction | equation | compartment | EC | gene rule | PMID
Carbamoyl-Phosphate Synthase (Glutamine-Hydrolysing) | 2 ATP + L-glutamine + H2O + Bicarbonate => 2 ADP + Carbamoyl phosphate + L-glutamate + 2 H+ + phosphate | cytosol | 6.3.5.5 | unknown gene and D030_RS15925 | -
aspartate carbamoyltransferase | L-aspartate + Carbamoyl phosphate => N-Carbamoyl-L-aspartate + H+ + phosphate | cytosol | 2.1.3.2 | (WP_005478824.1 or D030_RS09425 or WP_005497312.1) or D030_RS09420 | -
Dihydroorotase | (S)-dihydroorotate + H2O <=> N-Carbamoyl-L-aspartate + H+ | cytosol | 3.5.2.3 | (WP_025543075.1 or D030_RS01340) or (WP_005483557.1 or D030_RS06380) | -
CTP Synthase (Glutamine) | ATP + L-glutamine + H2O + UTP => ADP + CTP + L-glutamate + 2 H+ + phosphate | cytosol | 6.3.4.2 | D030_RS09665 or (D030_RS11580 or WP_031842818.1) | -
dihydoorotic acid dehydrogenase (quinone8) | (S)-dihydroorotate + Ubiquinone-8 => Orotate + Ubiquinol-8 | cytosol | 1.3.5.2 | WP_031842527.1 or WP_005459560.1 or D030_RS10655 | -
Orotidine-5-phosphate pyrophosphate phosphoribosyltransferase | Orotate + 5-Phospho-alpha-D-ribose 1-diphosphate => Orotidine 5-phosphate + Diphosphate | cytosol | 2.4.2.10 | (WP_005458955.1 or D030_RS17300) or (D030_RS08080 or WP_005460097.1) | -
Orotidine-5-Phosphate Decarboxylase | H+ + Orotidine 5-phosphate => CO2 + UMP | cytosol | 4.1.1.23 | D030_RS20750 or WP_005457986.1 | -
dihydroorotic acid (menaquinone-8) | (S)-dihydroorotate + Menaquinone 8 => Menaquinol 8 + Orotate | cytosol | 1.3.5.2 | D030_RS10655 or WP_005459560.1 or WP_031842527.1 | -
Uridine Kinase (ATP:Uridine) | ATP + Uridine => ADP + H+ + UMP | cytosol | 2.7.1.213, 2.7.1.48 | D030_RS20970 or WP_005461598.1 | -
cytidine kinase (dCTP:Cytidine) | Cytidine + dCTP => CMP + dCDP + H+ | cytosol | 2.7.1.48 | D030_RS20970 | -
cytidine kinase (dUTP:Cytidine) | Cytidine + dUTP => CMP + dUDP + H+ | cytosol | 2.7.1.48 | D030_RS20970 | -
cytidine kinase (dATP:Cytidine) | Cytidine + dATP => CMP + dADP + H+ | cytosol | 2.7.1.48 | D030_RS20970 | -
cytidine kinase (dGTP:Cytidine) | Cytidine + dGTP => CMP + dGDP + H+ | cytosol | 2.7.1.48 | D030_RS20970 | -
cytidine kinase (dTTP:Cytidine) | Cytidine + dTTP => CMP + dTDP + H+ | cytosol | 2.7.1.48 | D030_RS20970 | -
uridine kinase (GTP:Uridine) | GTP + Uridine => GDP + H+ + UMP | cytosol | 2.7.1.48 | D030_RS20970 or WP_005461598.1 | -
uridine kinase (ITP:Uridine) | ITP(3-) + Uridine => H+ + IDP(3-) + UMP | cytosol | 2.7.1.48 | D030_RS20970 or WP_005461598.1 | -
uridine kinase (UTP:Uridine) | Uridine + UTP => H+ + UDP + UMP | cytosol | 2.7.1.48 | D030_RS20970 | -
uridine kinase (dCTP:Uridine) | dCTP + Uridine => dCDP + H+ + UMP | cytosol | 2.7.1.48 | D030_RS20970 | -
uridine kinase (dUTP:Uridine) | dUTP + Uridine => dUDP + H+ + UMP | cytosol | 2.7.1.48 | D030_RS20970 | -
uridine kinase (dATP:Uridine) | dATP + Uridine => dADP + H+ + UMP | cytosol | 2.7.1.48 | D030_RS20970 | -
uridine kinase (dGTP:Uridine) | dGTP + Uridine => dGDP + H+ + UMP | cytosol | 2.7.1.48 | D030_RS20970 | -
uridine kinase (dTTP:Uridine) | dTTP + Uridine => dTDP + H+ + UMP | cytosol | 2.7.1.48 | D030_RS20970 | -
yUMP synthetase | alpha-D-Ribose 5-phosphate + uracil <=> H2O + Pseudouridine 5-phosphate | cytosol | 4.2.1.70 | (D030_RS08050 and D030_RS18745) or ((D030_RS14185 or D030_RS09295) and D030_RS20370 and (WP_005461586.1 or D030_RS20935) and D030_RS06020 and (D030_RS15470 or WP_005460300.1) and (WP_005456208.1 or D030_RS04905)) | -

Subsystem: Pyrimidine synthesis